acetylene degradation in an organism that the file does not name
Subsystem of halo_metacycmodel_80 (Halo-GEM), a genome-scale metabolic model of an organism that the file does not name. It holds 4 reactions and 5 genes.

reaction | equation | compartment | EC | gene rule | PMID
alcohol dehydrogenase;ethanol dehydrogenase;NAD-dependent alcohol dehydrogenase;ethanol:NAD+ oxidoreductase | ethanol + NAD+ ⇌ acetaldehyde + NADH + H+ | system | 1.1.1.1 | g1067 | -
acetaldehyde dehydrogenase (acylating);acetaldehyde dehydrogenase (acetylating);acylating aldehyde dehydrogenase | acetaldehyde + CoA + NAD+ ⇌ acetyl-CoA + NADH + H+ | system | 1.2.1.10 | g2371 | -
phosphate acetyltransferase;phosphotransacetylase | acetyl-CoA + phosphate ⇌ acetyl phosphate + CoA | system | 2.3.1.8 | g2904 | -
acetate kinase | acetate + ATP ⇌ acetyl phosphate + ADP | system | 2.7.2.1 | g0103 or g2905 | -